A KEGG organism pathway
Organism: Micromonospora sp. SH-82 (Prokaryotes > Bacteria > Actinomycetota > Micromonospora)
The steps and any description are KEGG's general ones. This genome's genes are matched to them by orthology.
Only part of this genome's gene assignments is listed here.

[Reaction sequence 1]
(1) beta-D-Glucose 6-phosphate <=> D-Glucono-1,5-lactone 6-phosphate. beta-D-Glucose 6-phosphate + NADP+ <=> D-Glucono-1,5-lactone 6-phosphate + NADPH + H+ (R02736, EC 1.1.1.363, 1.1.1.49). Catalysed by glucose-6-phosphate 1-dehydrogenase: zwf (WHN02_23695). Alternatively: beta-D-Glucose 6-phosphate + NAD+ <=> D-Glucono-1,5-lactone 6-phosphate + NADH + H+ (R10907, EC 1.1.1.363). Catalysed by glucose-6-phosphate 1-dehydrogenase: zwf.
(2) D-Glucono-1,5-lactone 6-phosphate <=> 6-Phospho-D-gluconate. D-Glucono-1,5-lactone 6-phosphate + H2O <=> 6-Phospho-D-gluconate (R02035, EC 3.1.1.31). Catalysed by 6-phosphogluconolactonase: pgl (WHN02_23705).
(3) 6-Phospho-D-gluconate <=> D-Ribulose 5-phosphate. 6-Phospho-D-gluconate + NADP+ <=> D-Ribulose 5-phosphate + CO2 + NADPH + H+ (R01528, EC 1.1.1.44). Catalysed by 6-phosphogluconate dehydrogenase: gnd (WHN02_04745), gndA (WHN02_26175). Alternatively: 6-Phospho-D-gluconate + NAD+ <=> D-Ribulose 5-phosphate + CO2 + NADH + H+ (R10221, EC 1.1.1.343). Catalysed by 6-phosphogluconate dehydrogenase: gnd, gndA.

[Reaction sequence 2 (genes listed for only part of it)]
(1) D-Fructose 6-phosphate + D-Glyceraldehyde 3-phosphate <=> D-Erythrose 4-phosphate + D-Xylulose 5-phosphate. Reaction R01067.
(2) D-Erythrose 4-phosphate + D-Fructose 6-phosphate <=> Sedoheptulose 7-phosphate + D-Glyceraldehyde 3-phosphate. Sedoheptulose 7-phosphate + D-Glyceraldehyde 3-phosphate <=> D-Erythrose 4-phosphate + D-Fructose 6-phosphate (R08575, EC 2.2.1.2). Catalysed by transaldolase: tal (WHN02_23685).
(3) Sedoheptulose 7-phosphate + D-Glyceraldehyde 3-phosphate <=> D-Ribose 5-phosphate + D-Xylulose 5-phosphate. Reaction R01641.
(4) D-Xylulose 5-phosphate <=> D-Ribulose 5-phosphate. D-Ribulose 5-phosphate <=> D-Xylulose 5-phosphate (R01529, EC 5.1.3.1). Catalysed by ribulose-phosphate 3-epimerase: rpe (WHN02_13960).
(5) D-Ribulose 5-phosphate <=> D-Ribose 5-phosphate. D-Ribose 5-phosphate <=> D-Ribulose 5-phosphate (R01056, EC 5.3.1.6). Catalysed by ribose 5-phosphate isomerase B: WHN02_26560.

[Reaction sequence 3 (genes listed for only part of it)]
(1) CO2 + D-Ribulose 1,5-bisphosphate <=> 3-Phospho-D-glycerate. Reaction R00024.
(2) 3-Phospho-D-glycerate <=> 3-Phospho-D-glyceroyl phosphate. Reaction R01512.
(3) 3-Phospho-D-glyceroyl phosphate <=> D-Glyceraldehyde 3-phosphate. D-Glyceraldehyde 3-phosphate + Orthophosphate + NAD+ <=> 3-Phospho-D-glyceroyl phosphate + NADH + H+ (R01061, EC 1.2.1.12). Catalysed by glyceraldehyde 3-phosphate dehydrogenase (phosphorylating): gap (WHN02_23725).
(4) D-Glyceraldehyde 3-phosphate <=> Glycerone phosphate (R01015, EC 5.3.1.1). Catalysed by triosephosphate isomerase (TIM): tpiA (WHN02_23715).
(5) D-Glyceraldehyde 3-phosphate + Glycerone phosphate <=> D-Fructose 1,6-bisphosphate. D-Fructose 1,6-bisphosphate <=> Glycerone phosphate + D-Glyceraldehyde 3-phosphate (R01068, EC 4.1.2.13). Catalysed by fructose-bisphosphate aldolase, class II: fbaA (WHN02_05550).
(6) D-Fructose 1,6-bisphosphate <=> D-Fructose 6-phosphate. D-Fructose 1,6-bisphosphate + H2O <=> D-Fructose 6-phosphate + Orthophosphate (R00762, EC 3.1.3.11). Catalysed by fructose-1,6-bisphosphatase II: glpX (WHN02_08835).
(7) D-Fructose 6-phosphate + D-Glyceraldehyde 3-phosphate <=> D-Erythrose 4-phosphate + D-Xylulose 5-phosphate. Reaction R01067.
(8) D-Erythrose 4-phosphate + Glycerone phosphate <=> Sedoheptulose 1,7-bisphosphate. Sedoheptulose 1,7-bisphosphate <=> Glycerone phosphate + D-Erythrose 4-phosphate (R01829, EC 4.1.2.13). Catalysed by fructose-bisphosphate aldolase, class II: fbaA.
(9) From the product of step 7: D-Erythrose 4-phosphate + D-Fructose 6-phosphate <=> Sedoheptulose 7-phosphate + D-Glyceraldehyde 3-phosphate. Reaction R08575 (tal), as in step 2 of reaction sequence 2.
(10) From the product of step 8: Sedoheptulose 1,7-bisphosphate <=> Sedoheptulose 7-phosphate. Reaction R01845.
(11) Sedoheptulose 7-phosphate + D-Glyceraldehyde 3-phosphate <=> D-Ribose 5-phosphate + D-Xylulose 5-phosphate. Reaction R01641.
(12) D-Ribose 5-phosphate <=> D-Ribulose 5-phosphate. Reaction R01056 (WHN02_26560), as in step 5 of reaction sequence 2.
(13) From the product of step 11: D-Xylulose 5-phosphate <=> D-Ribulose 5-phosphate. Reaction R01529 (rpe), as in step 4 of reaction sequence 2.
(14) D-Ribulose 5-phosphate <=> D-Ribulose 1,5-bisphosphate. Reaction R01523.

[Reaction sequence 4 (genes listed for only part of it)]
(1) Phosphoenolpyruvate <=> Oxaloacetate. Orthophosphate + Oxaloacetate <=> H2O + Phosphoenolpyruvate + CO2 (R00345, EC 4.1.1.31). Catalysed by phosphoenolpyruvate carboxylase: ppc (WHN02_08890).
(2) Oxaloacetate <=> (S)-Malate. Reaction R00343.
(3) (S)-Malate <=> Pyruvate + CO2. Reaction R00216.
(4) Pyruvate <=> Phosphoenolpyruvate. ATP + Pyruvate + Orthophosphate <=> AMP + Phosphoenolpyruvate + Diphosphate (R00206, EC 2.7.9.1). Catalysed by pyruvate, orthophosphate dikinase: ppdK (WHN02_26050).

[Reaction sequence 5]
(1) Nitrate <=> Nitrite. Nitrite + Acceptor + H2O <=> Nitrate + Reduced acceptor (R00798, EC 1.7.99.-). Catalysed by assimilatory nitrate reductase electron transfer subunit: WHN02_01385; assimilatory nitrate reductase catalytic subunit: WHN02_01380.
(2) Nitrite <=> Ammonia. Ammonia + 3 NAD+ + 2 H2O <=> Nitrite + 3 NADH + 3 H+ (R00787, EC 1.7.1.15). Catalysed by nitrite reductase (NADH) small subunit: nirD (WHN02_01395).

[Further reactions]
- Succinate <=> Fumarate. Quinone + Succinate <=> Hydroquinone + Fumarate (R02164, EC 1.3.5.1). Catalysed by succinate dehydrogenase flavoprotein subunit: WHN02_13045.
- 4-Hydroxy-2-oxopentanoate <=> Pyruvate + Acetaldehyde. Acetaldehyde + Pyruvate <=> 4-Hydroxy-2-oxopentanoate (R00750, EC 4.1.3.39). Catalysed by 4-hydroxy 2-oxovalerate aldolase: dmpG (WHN02_21900).
- Acetyl-CoA <=> Pyruvate. 2 Reduced ferredoxin + Acetyl-CoA + CO2 + 2 H+ <=> 2 Oxidized ferredoxin + Pyruvate + CoA (R01196, EC 1.2.7.11). Catalysed by 2-oxoglutarate/2-oxoacid ferredoxin oxidoreductase subunit beta: WHN02_07905.
- Succinate <=> Succinyl-CoA. ATP + Succinate + CoA <=> ADP + Orthophosphate + Succinyl-CoA (R00405, EC 6.2.1.5). Catalysed by succinyl-CoA synthetase alpha subunit: sucD (WHN02_01065); succinyl-CoA synthetase beta subunit: sucC (WHN02_01070).
- Succinyl-CoA <=> 2-Oxoglutarate. 2 Reduced ferredoxin + Succinyl-CoA + CO2 + 2 H+ <=> 2 Oxidized ferredoxin + 2-Oxoglutarate + CoA (R01197, EC 1.2.7.11, 1.2.7.3). Catalysed by 2-oxoglutarate/2-oxoacid ferredoxin oxidoreductase subunit beta: WHN02_07905.
- 2-Oxoglutarate <=> L-Glutamate. L-Glutamate + NADP+ + H2O <=> 2-Oxoglutarate + Ammonia + NADPH + H+ (R00248, EC 1.4.1.13). Catalysed by glutamate synthase (NADPH) large chain: gltB (WHN02_24100).
- (S)-2-Hydroxyglutarate <=> 2-Oxoglutarate. (S)-2-Hydroxyglutarate + Quinone <=> 2-Oxoglutarate + Hydroquinone (R12217, EC 1.1.5.13). Catalysed by (S)-2-hydroxyglutarate dehydrogenase: lhgO (WHN02_12745).
- 2-Phospho-D-glycerate <=> Phosphoenolpyruvate. 2-Phospho-D-glycerate <=> Phosphoenolpyruvate + H2O (R00658, EC 4.2.1.11). Catalysed by enolase 1/2/3: eno (WHN02_08950).
- Phenylacetyl-CoA <=> 2-(1,2-Epoxy-1,2-dihydrophenyl)acetyl-CoA. Phenylacetyl-CoA + Oxygen + NADPH + H+ <=> 2-(1,2-Epoxy-1,2-dihydrophenyl)acetyl-CoA + H2O + NADP+ (R09838, EC 1.14.13.149). Catalysed by ring-1,2-phenylacetyl-CoA epoxidase subunit PaaA: paaA (WHN02_06535); ring-1,2-phenylacetyl-CoA epoxidase subunit PaaB: paaB (WHN02_06540); ring-1,2-phenylacetyl-CoA epoxidase subunit PaaC: paaC (WHN02_06545); ring-1,2-phenylacetyl-CoA epoxidase subunit PaaD: paaD (WHN02_06550).
- 3-Oxoadipyl-CoA <=> Succinyl-CoA. Succinyl-CoA + Acetyl-CoA <=> CoA + 3-Oxoadipyl-CoA (R00829, EC 2.3.1.174). Catalysed by 3-oxoadipyl-CoA thiolase: pcaF (WHN02_11080).
- Acetyl phosphate <=> Acetyl-CoA. Acetyl-CoA + Orthophosphate <=> CoA + Acetyl phosphate (R00230, EC 2.3.1.8). Catalysed by phosphate acetyltransferase: pta (WHN02_00455).
- Acetate <=> Acetyl-CoA. ATP + Acetate + CoA <=> AMP + Diphosphate + Acetyl-CoA (R00235, EC 6.2.1.1). Catalysed by acetyl-CoA synthetase: acs (WHN02_06755).
- 5,10-Methylenetetrahydrofolate <=> 5-Methyltetrahydrofolate. 5-Methyltetrahydrofolate + NAD+ <=> 5,10-Methylenetetrahydrofolate + NADH + H+ (R07168, EC 1.5.1.54). Catalysed by methylenetetrahydrofolate reductase (NADH): metF (WHN02_24510).
- (2S)-Lactyl-2-diphospho-5'-guanosine + 7,8-Didemethyl-8-hydroxy-5-deazariboflavin <=> Coenzyme F420-0. 7,8-Didemethyl-8-hydroxy-5-deazariboflavin + (2S)-Lactyl-2-diphospho-5'-guanosine <=> Coenzyme F420-0 + GMP (R09398, EC 2.7.8.28). Catalysed by LPPG:FO 2-phospho-L-lactate transferase: cofD (WHN02_09290).
- Coenzyme F420-0 <=> Coenzyme F420-1. Coenzyme F420-0 + GTP + L-Glutamate <=> Coenzyme F420-1 + GDP + Orthophosphate (R09399, EC 6.3.2.31). Catalysed by dehydro coenzyme F420 reductase / coenzyme F420-0:L-glutamate ligase / coenzyme F420-1:gamma-L-glutamate ligase: WHN02_09285.
- Coenzyme F420-1 <=> Coenzyme F420. Coenzyme F420-1 + GTP + L-Glutamate <=> Coenzyme F420 + GDP + Orthophosphate (R09400, EC 6.3.2.34). Catalysed by dehydro coenzyme F420 reductase / coenzyme F420-0:L-glutamate ligase / coenzyme F420-1:gamma-L-glutamate ligase: WHN02_09285.
- D-Galacturonate <=> D-Tagaturonate (R01983, EC 5.3.1.12). Catalysed by glucuronate isomerase: uxaC (WHN02_17985).
- D-Fructose 6-phosphate <=> D-Fructose 1,6-bisphosphate. ATP + D-Fructose 6-phosphate <=> ADP + D-Fructose 1,6-bisphosphate (R00756, EC 2.7.1.11). Catalysed by ATP-dependent phosphofructokinase / diphosphate-dependent phosphofructokinase: WHN02_24585.
- Sulfate <=> Adenylyl sulfate. ATP + Sulfate <=> Diphosphate + Adenylyl sulfate (R00529, EC 2.7.7.4). Catalysed by sulfate adenylyltransferase subunit 1: WHN02_16745; sulfate adenylyltransferase subunit 2: cysD (WHN02_08355), cysD (WHN02_16750); sulfate adenylyltransferase: cysC (WHN02_01015).
- Fumarate + Acetoacetate <=> 4-Fumarylacetoacetate. Acetoacetate + Fumarate <=> 4-Fumarylacetoacetate + H2O (R01364, EC 3.7.1.2). Catalysed by fumarylacetoacetase: fahA (WHN02_02955).
- (S)-Malate <=> Glyoxylate. (S)-Malate + CoA <=> Acetyl-CoA + H2O + Glyoxylate (R00472, EC 2.3.3.9). Catalysed by malate synthase: aceB (WHN02_21505).
- Pyruvate <=> Phosphoenolpyruvate. ATP + Pyruvate <=> ADP + Phosphoenolpyruvate (R00200, EC 2.7.1.40). Catalysed by pyruvate kinase: pyk (WHN02_24010).
- Enolpyruvoyl-2-diphospho-5'-guanosine + 7,8-Didemethyl-8-hydroxy-5-deazariboflavin <=> Dehydro coenzyme F420-0. Enolpyruvoyl-2-diphospho-5'-guanosine + 7,8-Didemethyl-8-hydroxy-5-deazariboflavin <=> GMP + Dehydro coenzyme F420-0 (R12648, EC 2.7.8.28). Catalysed by LPPG:FO 2-phospho-L-lactate transferase: cofD.
- Dehydro coenzyme F420-0 <=> Coenzyme F420-0. Coenzyme F420-0 + FMN <=> Dehydro coenzyme F420-0 + Reduced FMN (R12720, EC 1.3.8.17). Catalysed by dehydro coenzyme F420 reductase / coenzyme F420-0:L-glutamate ligase / coenzyme F420-1:gamma-L-glutamate ligase: WHN02_09285.
- Pyruvate <=> Acetyl-CoA. Pyruvate + CoA + NAD+ <=> Acetyl-CoA + CO2 + NADH + H+ (R00209, EC 1.2.1.104). Catalysed by pyruvate dehydrogenase E1 component: aceE (WHN02_25255); dihydrolipoyl dehydrogenase: lpdA (WHN02_24875); pyruvate dehydrogenase E2 component (dihydrolipoyllysine-residue acetyltransferase): sucB (WHN02_24880).
- L-Glutamate <=> L-Glutamine. 2 L-Glutamate + NADP+ <=> L-Glutamine + 2-Oxoglutarate + NADPH + H+ (R00114, EC 1.4.1.13). Catalysed by glutamate synthase (NADPH) large chain: gltB.
- L-Glutamate <=> 2-Oxoglutarate. L-Glutamate + NAD+ + H2O <=> 2-Oxoglutarate + Ammonia + NADH + H+ (R00243, EC 1.4.1.2). Catalysed by glutamate dehydrogenase: WHN02_27150.
- 2-Oxoglutarate <=> Succinyl-CoA. 2-Oxoglutarate + CoA + NAD+ <=> Succinyl-CoA + CO2 + NADH + H+ (R08549, EC 1.2.1.105). Catalysed by dihydrolipoyl dehydrogenase: lpdA.
- L-Glutamate <=> L-Glutamyl-tRNA(Glu). tRNA(Glu) + L-Glutamate + ATP <=> L-Glutamyl-tRNA(Glu) + Diphosphate + AMP (R05578, EC 6.1.1.17). Catalysed by glutamyl-tRNA synthetase: gltX (WHN02_14915), gltX (WHN02_25275).
- 5-Aminolevulinate <=> Porphobilinogen. 2 5-Aminolevulinate <=> Porphobilinogen + 2 H2O (R00036, EC 4.2.1.24). Catalysed by porphobilinogen synthase: hemB (WHN02_02150).
- Porphobilinogen <=> Hydroxymethylbilane. 4 Porphobilinogen + H2O <=> Hydroxymethylbilane + 4 Ammonia (R00084, EC 2.5.1.61). Catalysed by hydroxymethylbilane synthase: hemC (WHN02_02160).
- Uroporphyrinogen III <=> Precorrin 2. 2 S-Adenosyl-L-methionine + Uroporphyrinogen III <=> 2 S-Adenosyl-L-homocysteine + Precorrin 2 (R03194, EC 2.1.1.107). Catalysed by uroporphyrin-III C-methyltransferase / precorrin-2 dehydrogenase / sirohydrochlorin ferrochelatase: cobA (WHN02_26665).
- Precorrin 2 <=> Sirohydrochlorin. Precorrin 2 + NAD+ <=> Sirohydrochlorin + NADH + H+ (R03947, EC 1.3.1.76). Catalysed by uroporphyrin-III C-methyltransferase / precorrin-2 dehydrogenase / sirohydrochlorin ferrochelatase: cobA.
- 3-Phospho-D-glycerate <=> 3-Phosphonooxypyruvate. 3-Phospho-D-glycerate + NAD+ <=> 3-Phosphonooxypyruvate + NADH + H+ (R01513, EC 1.1.1.95). Catalysed by D-3-phosphoglycerate dehydrogenase / 2-oxoglutarate reductase: WHN02_25730.
- D-Fructose 6-phosphate <=> D-Fructose 1,6-bisphosphate. Diphosphate + D-Fructose 6-phosphate <=> Orthophosphate + D-Fructose 1,6-bisphosphate (R00764, EC 2.7.1.90). Catalysed by ATP-dependent phosphofructokinase / diphosphate-dependent phosphofructokinase: WHN02_24585.
- Formate <=> CO2. Formate + NAD+ <=> H+ + CO2 + NADH (R00519, EC 1.17.1.9). Catalysed by formate dehydrogenase major subunit: fdh (WHN02_18425).
- L-Aspartate 4-semialdehyde <=> (2S,4S)-4-Hydroxy-2,3,4,5-tetrahydrodipicolinate. L-Aspartate 4-semialdehyde + Pyruvate <=> (2S,4S)-4-Hydroxy-2,3,4,5-tetrahydrodipicolinate + H2O (R10147, EC 4.3.3.7). Catalysed by 4-hydroxy-tetrahydrodipicolinate synthase: dapA (WHN02_11270).
- Ammonia <=> L-Glutamine. ATP + L-Glutamate + Ammonia <=> ADP + Orthophosphate + L-Glutamine (R00253, EC 6.3.1.2). Catalysed by glutamine synthetase: glnA (WHN02_24980).
- 3'-Phosphoadenylyl sulfate <=> Adenylyl sulfate. 3'-Phosphoadenylyl sulfate + H2O <=> Adenylyl sulfate + Orthophosphate (R00508, EC 3.1.3.7). Catalysed by 3'(2'), 5'-bisphosphate nucleotidase: WHN02_08350, WHN02_16755.
- Thiosulfate <=> Sulfite. Thiosulfate + Cyanide ion <=> Sulfite + Thiocyanate (R01931, EC 2.8.1.1). Catalysed by thiosulfate/3-mercaptopyruvate sulfurtransferase: WHN02_11600.
- D-Fructose 1-phosphate <=> Glycerone phosphate. D-Fructose 1-phosphate <=> Glycerone phosphate + D-Glyceraldehyde (R02568, EC 4.1.2.13). Catalysed by fructose-bisphosphate aldolase, class II: fbaA.
- beta-D-Glucose <=> beta-D-Glucose 6-phosphate. Polyphosphate + beta-D-Glucose <=> Polyphosphate + beta-D-Glucose 6-phosphate (R02187, EC 2.7.1.63). Catalysed by polyphosphate glucokinase: WHN02_02110.
- alpha-D-Glucose <=> alpha-D-Glucose 6-phosphate. Polyphosphate + alpha-D-Glucose <=> Polyphosphate + alpha-D-Glucose 6-phosphate (R02189, EC 2.7.1.63). Catalysed by polyphosphate glucokinase: WHN02_02110.
- D-Glucose 1-phosphate <=> alpha-D-Glucose 6-phosphate (R00959, EC 5.4.2.2). Catalysed by phosphoglucomutase: pgm (WHN02_12915).
- Cholesterol <=> Cholest-4-en-3-one. Cholesterol + Oxygen <=> Cholest-4-en-3-one + Hydrogen peroxide (R01459, EC 1.1.3.6). Catalysed by cholesterol oxidase: WHN02_16650.
- D-Glucuronate <=> D-Fructuronate (R01482, EC 5.3.1.12). Catalysed by glucuronate isomerase: uxaC.
- L-Homoserine <=> O-Phospho-L-homoserine. ATP + L-Homoserine <=> ADP + O-Phospho-L-homoserine (R01771, EC 2.7.1.39). Catalysed by homoserine kinase: thrB (WHN02_00010).
- O-Phospho-L-homoserine <=> L-Threonine. O-Phospho-L-homoserine + H2O <=> L-Threonine + Orthophosphate (R01466, EC 4.2.3.1). Catalysed by threonine synthase: thrC (WHN02_00040), thrC (WHN02_02685).
- L-Rhamnose <=> L-Rhamnulose (R02437, EC 5.3.1.14). Catalysed by L-rhamnose isomerase / sugar isomerase: rhaI (WHN02_21990).
- N-Succinyl-LL-2,6-diaminoheptanedioate <=> LL-2,6-Diaminoheptanedioate. N-Succinyl-LL-2,6-diaminoheptanedioate + H2O <=> Succinate + LL-2,6-Diaminoheptanedioate (R02734, EC 3.5.1.18). Catalysed by succinyl-diaminopimelate desuccinylase: dapE (WHN02_00815).
- LL-2,6-Diaminoheptanedioate <=> meso-2,6-Diaminoheptanedioate (R02735, EC 5.1.1.7). Catalysed by diaminopimelate epimerase: dapF (WHN02_11540), dapF (WHN02_23035).
- meso-2,6-Diaminoheptanedioate <=> L-Lysine. meso-2,6-Diaminoheptanedioate <=> L-Lysine + CO2 (R00451, EC 4.1.1.20). Catalysed by diaminopimelate decarboxylase: lysA (WHN02_00050).
- D-Allose 6-phosphate <=> D-Allulose 6-phosphate (R09030, EC 5.3.1.6). Catalysed by ribose 5-phosphate isomerase B: WHN02_26560.
- 4-Hydroxyphenylglyoxylate <=> 4-Hydroxybenzaldehyde. 4-Hydroxyphenylglyoxylate <=> 4-Hydroxybenzaldehyde + CO2 (R02672, EC 4.1.1.7). Catalysed by benzoylformate decarboxylase: mdlC (WHN02_09500).
- O-Phospho-L-serine <=> 3-Phosphonooxypyruvate. O-Phospho-L-serine + 2-Oxoglutarate <=> 3-Phosphonooxypyruvate + L-Glutamate (R04173, EC 2.6.1.52). Catalysed by phosphoserine aminotransferase: serC (WHN02_07205).
- 2,3,4,5-Tetrahydrodipicolinate <=> (2S,4S)-4-Hydroxy-2,3,4,5-tetrahydrodipicolinate. 2,3,4,5-Tetrahydrodipicolinate + NAD+ + H2O <=> (2S,4S)-4-Hydroxy-2,3,4,5-tetrahydrodipicolinate + NADH + H+ (R04198, EC 1.17.1.8). Catalysed by 4-hydroxy-tetrahydrodipicolinate reductase: dapB (WHN02_11235).
- 2,3,4,5-Tetrahydrodipicolinate <=> (2S,4S)-4-Hydroxy-2,3,4,5-tetrahydrodipicolinate. 2,3,4,5-Tetrahydrodipicolinate + NADP+ + H2O <=> (2S,4S)-4-Hydroxy-2,3,4,5-tetrahydrodipicolinate + NADPH + H+ (R04199, EC 1.17.1.8). Catalysed by 4-hydroxy-tetrahydrodipicolinate reductase: dapB.
- 2,3,4,5-Tetrahydrodipicolinate <=> N-Succinyl-2-L-amino-6-oxoheptanedioate. Succinyl-CoA + 2,3,4,5-Tetrahydrodipicolinate + H2O <=> CoA + N-Succinyl-2-L-amino-6-oxoheptanedioate (R04365, EC 2.3.1.117). Catalysed by 2,3,4,5-tetrahydropyridine-2,6-dicarboxylate N-succinyltransferase: dapD (WHN02_00820).
- alpha-Oxo-benzeneacetic acid <=> Benzaldehyde. alpha-Oxo-benzeneacetic acid <=> Benzaldehyde + CO2 (R01764, EC 4.1.1.7). Catalysed by benzoylformate decarboxylase: mdlC.
- L-Fucono-1,5-lactone <=> L-Fuconate. L-Fucono-1,5-lactone + H2O <=> L-Fuconate (R10689, EC 3.1.1.120). Catalysed by L-fucono-1,5-lactonase: WHN02_17535.

The pathway described above: Microbial metabolism in diverse environments - Micromonospora sp. SH-82
KEGG pathway micn01120
Class: Pathway map

[Modules complete in this genome]
- Pentose phosphate pathway, oxidative phase, glucose-6P => ribulose-5P (M00006)
- Pentose phosphate pathway, non-oxidative phase, fructose-6P => ribose-5P (M00007)
- Trans-cinnamate degradation, trans-cinnamate => acetyl-CoA (M00545)
- Phosphate acetyltransferase-acetate kinase pathway, acetyl-CoA => acetate (M00579)
